Lipids in an organism or community that the file does not name
Subsystem of EcuniculiEC1 (maureencarey/paradigm), a genome-scale metabolic model of an organism or community that the file does not name. It holds 3 reactions and 2 genes.
The model file names no subsystems; reactions are grouped by the subsystem or pathway that their identifiers have in BiGG, VMH, KEGG or MetaCyc, so a group may be only a fragment of its pathway.

reaction | equation | compartment | EC | gene rule | PMID
Acetyl CoA C acyltransferase  decanoyl CoA | Acetyl-CoA + Decanoyl CoA → 3-Oxododecanoyl-CoA + CoA | cytosol | 2.3.1.16 | AEWD_060900-t26_1-p1 | -
Acetyl CoA C acyltransferase  dodecanoyl CoA | Acetyl-CoA + Dodecanoyl CoA n C120CoA → 3-Oxotetradecanoyl-CoA + CoA | cytosol | - | AEWD_060900-t26_1-p1 | -
Di trans poly cis Decaprenyl diphosphateisopentenyl diphosphate undecaprenylcistransferase | 7 Isopentenyl diphosphate + Trans trans cis Geranylgeranyl pyrophosphate → Di trans poly cis Undecaprenyl diphosphate + 7 Diphosphate | cytosol | - | AEWD_091950-t26_1-p1 | -

Genes: AEWD_060900-t26_1-p1, AEWD_091950-t26_1-p1